# Microbial metabolism in diverse environments - Candidatus Wolfebacteria bacterium GW2011_GWB1_47_1
KEGG pathway pwo01120
Organism: Candidatus Wolfebacteria bacterium GW2011_GWB1_47_1 (Prokaryotes > Bacteria > Bacteria incertae sedis > Bacteria candidate phyla)
Projected from a reference pathway through KEGG orthologs, so not all of it need apply to this organism.
Only part of this genome's gene assignments is listed here.
Class: Pathway map

Reductive pentose phosphate cycle (Calvin cycle) (module M00165, partly present)
(1) CO2 + D-Ribulose 1,5-bisphosphate <=> 3-Phospho-D-glycerate. Reaction R00024.
(2) 3-Phospho-D-glycerate <=> 3-Phospho-D-glyceroyl phosphate. ATP + 3-Phospho-D-glycerate <=> ADP + 3-Phospho-D-glyceroyl phosphate (R01512, EC 2.7.2.3). Catalysed by phosphoglycerate kinase: UX70_C0001G0386.
(3) 3-Phospho-D-glyceroyl phosphate <=> D-Glyceraldehyde 3-phosphate. D-Glyceraldehyde 3-phosphate + Orthophosphate + NAD+ <=> 3-Phospho-D-glyceroyl phosphate + NADH + H+ (R01061, EC 1.2.1.12). Catalysed by glyceraldehyde 3-phosphate dehydrogenase (phosphorylating): UX70_C0001G0140.
(4) D-Glyceraldehyde 3-phosphate <=> Glycerone phosphate (R01015, EC 5.3.1.1). Catalysed by triosephosphate isomerase (TIM): UX70_C0001G0884.
(5) D-Glyceraldehyde 3-phosphate + Glycerone phosphate <=> D-Fructose 1,6-bisphosphate. D-Fructose 1,6-bisphosphate <=> Glycerone phosphate + D-Glyceraldehyde 3-phosphate (R01068, EC 4.1.2.13). Catalysed by fructose-bisphosphate aldolase, class II: UX70_C0001G0011.
(6) D-Fructose 1,6-bisphosphate <=> D-Fructose 6-phosphate. Reaction R00762.
(7) D-Fructose 6-phosphate + D-Glyceraldehyde 3-phosphate <=> D-Erythrose 4-phosphate + D-Xylulose 5-phosphate (R01067, EC 2.2.1.1). Catalysed by transketolase: tktB (UX70_C0001G0122), UX70_C0001G0335.
(8) D-Erythrose 4-phosphate + Glycerone phosphate <=> Sedoheptulose 1,7-bisphosphate. Sedoheptulose 1,7-bisphosphate <=> Glycerone phosphate + D-Erythrose 4-phosphate (R01829, EC 4.1.2.13). Catalysed by fructose-bisphosphate aldolase, class II: UX70_C0001G0011.
(9) From the product of step 7: D-Erythrose 4-phosphate + D-Fructose 6-phosphate <=> Sedoheptulose 7-phosphate + D-Glyceraldehyde 3-phosphate. Reaction R08575.
(10) From the product of step 8: Sedoheptulose 1,7-bisphosphate <=> Sedoheptulose 7-phosphate. Reaction R01845.
(11) Sedoheptulose 7-phosphate + D-Glyceraldehyde 3-phosphate <=> D-Ribose 5-phosphate + D-Xylulose 5-phosphate (R01641, EC 2.2.1.1). Catalysed by transketolase: tktB, UX70_C0001G0335.
(12) D-Ribose 5-phosphate <=> D-Ribulose 5-phosphate (R01056, EC 5.3.1.6). Catalysed by ribose 5-phosphate isomerase B: UX70_C0001G0139.
(13) From the product of step 11: D-Xylulose 5-phosphate <=> D-Ribulose 5-phosphate. D-Ribulose 5-phosphate <=> D-Xylulose 5-phosphate (R01529, EC 5.1.3.1). Catalysed by ribulose-phosphate 3-epimerase: UX70_C0001G0994.
(14) D-Ribulose 5-phosphate <=> D-Ribulose 1,5-bisphosphate. Reaction R01523.

Pentose phosphate pathway (Pentose phosphate cycle) (module M00004, partly present)
(1) beta-D-Glucose 6-phosphate <=> D-Glucono-1,5-lactone 6-phosphate. Reaction R02736 or R10907.
(2) D-Glucono-1,5-lactone 6-phosphate <=> 6-Phospho-D-gluconate. Reaction R02035.
(3) 6-Phospho-D-gluconate <=> D-Ribulose 5-phosphate. Reaction R01528 or R10221.
(4) D-Ribulose 5-phosphate <=> D-Xylulose 5-phosphate. Reaction R01529 (UX70_C0001G0994), as in step 13 of module M00165.
(5) From the product of step 3: D-Ribulose 5-phosphate <=> D-Ribose 5-phosphate. Reaction R01056 (UX70_C0001G0139), as in step 12 of module M00165.
(6) D-Ribose 5-phosphate + D-Xylulose 5-phosphate <=> Sedoheptulose 7-phosphate + D-Glyceraldehyde 3-phosphate. Reaction R01641 (tktB, UX70_C0001G0335), as in step 11 of module M00165.
(7) Sedoheptulose 7-phosphate + D-Glyceraldehyde 3-phosphate <=> D-Erythrose 4-phosphate + D-Fructose 6-phosphate. Reaction R08575.
(8) D-Erythrose 4-phosphate + D-Xylulose 5-phosphate <=> D-Fructose 6-phosphate + D-Glyceraldehyde 3-phosphate. Reaction R01067 (tktB, UX70_C0001G0335), as in step 7 of module M00165.
(9) D-Fructose 6-phosphate <=> alpha-D-Glucose 6-phosphate. alpha-D-Glucose 6-phosphate <=> D-Fructose 6-phosphate (R13199, EC 5.3.1.9). Catalysed by glucose-6-phosphate isomerase, archaeal: UX70_C0001G0134.
(10) alpha-D-Glucose 6-phosphate <=> beta-D-Glucose 6-phosphate (R02739, EC 5.3.1.9). Catalysed by glucose-6-phosphate isomerase, archaeal: UX70_C0001G0134.

Further reactions
  Pyruvate <=> Phosphoenolpyruvate. ATP + Pyruvate + H2O <=> AMP + Phosphoenolpyruvate + Orthophosphate (R00199, EC 2.7.9.2). Catalysed by pyruvate, water dikinase: UX70_C0001G0558.
  D-Glycerate <=> 2-Phospho-D-glycerate. D-Glycerate + ATP <=> 2-Phospho-D-glycerate + ADP (R08572, EC 2.7.1.165). Catalysed by glycerate 2-kinase: UX70_C0001G1028.
  2-Phospho-D-glycerate <=> Phosphoenolpyruvate. 2-Phospho-D-glycerate <=> Phosphoenolpyruvate + H2O (R00658, EC 4.2.1.11). Catalysed by enolase 1/2/3: UX70_C0001G0358.
  10-Formyltetrahydrofolate <=> 5,10-Methenyltetrahydrofolate. 5,10-Methenyltetrahydrofolate + H2O <=> 10-Formyltetrahydrofolate + H+ (R01655, EC 3.5.4.9). Catalysed by methylenetetrahydrofolate dehydrogenase (NADP+) / methenyltetrahydrofolate cyclohydrolase: folD (UX70_C0001G0042).
  5,10-Methenyltetrahydrofolate <=> 5,10-Methylenetetrahydrofolate. 5,10-Methylenetetrahydrofolate + NADP+ <=> 5,10-Methenyltetrahydrofolate + NADPH (R01220, EC 1.5.1.5). Catalysed by methylenetetrahydrofolate dehydrogenase (NADP+) / methenyltetrahydrofolate cyclohydrolase: folD.
  Thiosulfate <=> Tetrathionate. 2 Thiosulfate + Decylubiquinone <=> Tetrathionate + Decylubiquinol (R07177, EC 1.8.5.2). Catalysed by thiosulfate dehydrogenase (quinone) large subunit: UX70_C0001G0725.
  Pyruvate <=> Phosphoenolpyruvate. ATP + Pyruvate <=> ADP + Phosphoenolpyruvate (R00200, EC 2.7.1.40). Catalysed by pyruvate kinase: UX70_C0001G1013.
  D-Ribose 5-phosphate <=> 5-Phospho-alpha-D-ribose 1-diphosphate. ATP + D-Ribose 5-phosphate <=> AMP + 5-Phospho-alpha-D-ribose 1-diphosphate (R01049, EC 2.7.6.1). Catalysed by ribose-phosphate pyrophosphokinase: UX70_C0001G0742.
  2-Phospho-D-glycerate <=> 3-Phospho-D-glycerate (R01518, EC 5.4.2.12). Catalysed by 2,3-bisphosphoglycerate-independent phosphoglycerate mutase: gpmI (UX70_C0001G0071).
  alpha-D-Glucose 6-phosphate <=> beta-D-Fructose 6-phosphate (R02740, EC 5.3.1.9). Catalysed by glucose-6-phosphate isomerase, archaeal: UX70_C0001G0134.
  (R)-Lactate <=> Pyruvate. (R)-Lactate + NAD+ <=> Pyruvate + NADH + H+ (R00704, EC 1.1.1.28). Catalysed by D-lactate dehydrogenase: UX70_C0001G0143.
  D-Fructose 1-phosphate <=> Glycerone phosphate. D-Fructose 1-phosphate <=> Glycerone phosphate + D-Glyceraldehyde (R02568, EC 4.1.2.13). Catalysed by fructose-bisphosphate aldolase, class II: UX70_C0001G0011.
  D-Allose 6-phosphate <=> D-Allulose 6-phosphate (R09030, EC 5.3.1.6). Catalysed by ribose 5-phosphate isomerase B: UX70_C0001G0139.
  Protoanemonin <=> cis-Acetylacrylate. Protoanemonin + H2O <=> cis-Acetylacrylate (R05510, EC 3.1.1.45). Catalysed by carboxymethylenebutenolidase: UX70_C0001G0595.
  cis-4-Carboxymethylenebut-2-en-4-olide <=> 2-Maleylacetate. cis-4-Carboxymethylenebut-2-en-4-olide + H2O <=> 2-Maleylacetate (R03893, EC 3.1.1.45). Catalysed by carboxymethylenebutenolidase: UX70_C0001G0595.
  cis-2-Chloro-4-carboxymethylenebut-2-en-1,4-olide <=> 2-Chloromaleylacetate. cis-2-Chloro-4-carboxymethylenebut-2-en-1,4-olide + H2O <=> 2-Chloromaleylacetate (R05511, EC 3.1.1.45). Catalysed by carboxymethylenebutenolidase: UX70_C0001G0595.
  trans-4-Carboxymethylenebut-2-en-4-olide <=> 2-Maleylacetate. trans-4-Carboxymethylenebut-2-en-4-olide + H2O <=> 2-Maleylacetate (R06838, EC 3.1.1.45). Catalysed by carboxymethylenebutenolidase: UX70_C0001G0595.
  2,5-Dichloro-carboxymethylenebut-2-en-4-olide <=> 2,5-Dichloro-4-oxohex-2-enedioate. 2,5-Dichloro-carboxymethylenebut-2-en-4-olide + H2O <=> 2,5-Dichloro-4-oxohex-2-enedioate (R06835, EC 3.1.1.45). Catalysed by carboxymethylenebutenolidase: UX70_C0001G0595.
  5-Fluoromuconolactone <=> 2-Maleylacetate. 5-Fluoromuconolactone + H2O <=> 2-Maleylacetate + Hydrofluoric acid (R08120, EC 3.1.1.45). Catalysed by carboxymethylenebutenolidase: UX70_C0001G0595.
  4-Fluoromuconolactone <=> 2-Maleylacetate. 4-Fluoromuconolactone + H2O <=> 2-Maleylacetate + Hydrofluoric acid (R08121, EC 3.1.1.45). Catalysed by carboxymethylenebutenolidase: UX70_C0001G0595.
  2,3,5-Trichlorodienelactone <=> 2,3,5-Trichloromaleylacetate. 2,3,5-Trichlorodienelactone + H2O <=> 2,3,5-Trichloromaleylacetate (R09136, EC 3.1.1.45). Catalysed by carboxymethylenebutenolidase: UX70_C0001G0595.
  3-Chloro-2-methyldienelactone <=> 3-Chloro-2-methylmaleylacetate. 3-Chloro-2-methyldienelactone + H2O <=> 3-Chloro-2-methylmaleylacetate (R09220, EC 3.1.1.45). Catalysed by carboxymethylenebutenolidase: UX70_C0001G0595.
  2-Chloro-5-methyl-cis-dienelactone <=> 2-Chloro-5-methylmaleylacetate. 2-Chloro-5-methyl-cis-dienelactone + H2O <=> 2-Chloro-5-methylmaleylacetate (R09222, EC 3.1.1.45). Catalysed by carboxymethylenebutenolidase: UX70_C0001G0595.
